One subsystem of compared_prob_original (marichards/methanococcus), a genome-scale metabolic model of an organism or community that the file does not name: 8 reactions and 5 genes.
The model file names no subsystems; reactions are grouped by the subsystem or pathway that their identifiers have in BiGG, VMH, KEGG or MetaCyc, so a group may be only a fragment of its pathway.

- D-Glucosamine1-phosphate + Acetyl-CoA → H + N-Acetyl-D-glucosamine1-phosphate + CoA in the cytosol. Acetyl-CoA:D-glucosamine-1-phosphate N-acetyltransferase (EC 2.3.1.157), encoded by fig|267377.1.peg.1076 and fig|267377.1.peg.1076.
- N-Acetyl-D-glucosamine1-phosphate + UTP ⇌ PPi + UDP-N-acetylglucosamine in the cytosol. UTP:N-acetyl-alpha-D-glucosamine-1-phosphate uridylyltransferase (EC 2.7.7.23), encoded by fig|267377.1.peg.1076 and fig|267377.1.peg.1076.
- UDP-N-acetylglucosamine ⇌ UDP-N-acetyl-D-galactosamine in the cytosol. UDP-N-acetyl-D-glucosamine 4-epimerase (EC 5.1.3.2, 5.1.3.7), encoded by fig|267377.1.peg.1090.
- H2O + UDP-N-acetylglucosamine → UDP + N-Acetyl-D-mannosamine in the cytosol. UDP-N-acetyl-D-glucosamine 2-epimerase (EC 3.2.1.183, 5.1.3.14), encoded by fig|267377.1.peg.705 or fig|267377.1.peg.357.
- UDP-N-acetylglucosamine ⇌ UDP-N-acetyl-D-mannosamine in the cytosol. UDP-N-acetyl-D-glucosamine 2-epimerase (EC 5.1.3.14), encoded by fig|267377.1.peg.705 or fig|267377.1.peg.357.
- Phosphoenolpyruvate + UDP-N-acetylglucosamine → H + Phosphate + UDP-N-acetylglucosamine_enolpyruvate in the cytosol. Phosphoenolpyruvate:UDP-N-acetyl-D-glucosamine (EC 2.5.1.7), encoded by unknown gene.
- H + NADPH + UDP-N-acetylglucosamine_enolpyruvate → NADP + UDP-MurNAc in the cytosol. UDP-N-acetylmuramate:NADP+ oxidoreductase (EC 1.1.1.158, 1.3.1.98), encoded by unknown gene.
- D-Glucosamine1-phosphate ⇌ D-Glucosamine_phosphate in the cytosol. D-Glucosamine 1-phosphate 1,6-phosphomutase (EC 5.4.2.10), encoded by fig|267377.1.peg.1077.

Subsystem: Amino sugar and nucleotide sugar metabolism